AGORA2 Enterococcus faecium TX0082: Transport, extracellular (part 1 of 2)
Organism: Enterococcus faecium TX0082
158 reactions and 188 genes.

1. 1,2 diacylglycerol transport (extracellular to cytoplasm, n-C18:0)
   1,2-Diacyl-sn-glycerol (dioctadecanoyl, n-C18:0) [extracellular space] => 1,2-Diacyl-sn-glycerol (dioctadecanoyl, n-C18:0) [cytosol]

2. 1,5-Diaminopentane (cadaverine) export
   1,5-Diaminopentane [cytosol] => 1,5-Diaminopentane [extracellular space]

3. 2-Oxobutanoate transport via proton symport, reversible
   2-Oxobutanoate [extracellular space] + H+ [extracellular space] <=> 2-Oxobutanoate [cytosol] + H+ [cytosol]

4. Acetaldehyde Reversible Transport
   Acetaldehyde [extracellular space] <=> Acetaldehyde [cytosol]
   MetaNetX MNXR95212

5. N-acetylglucosamine transport via proton symport irreversible
   N-acetyl-D-glucosamine [extracellular space] + H+ [extracellular space] => N-acetyl-D-glucosamine [cytosol] + H+ [cytosol]

6. N-Acetyl-D-glucosamine transport via PEP:Pyr PTS, EC 2.7.1.69
   N-acetyl-D-glucosamine [extracellular space] + Phosphoenolpyruvate [cytosol] => N-acetyl-D-glucosamine 6-phosphate(2-) [cytosol] + Pyruvate [cytosol]
   Genes: HMPREF9522_RS14685 and (HMPREF9522_RS12130 or HMPREF9522_RS16405) and unknown gene and (HMPREF9522_RS12130 or HMPREF9522_RS16405)
   MetaNetX MNXR81468

7. R acetoin diffusion
   (R)-Acetoin [extracellular space] <=> (R)-Acetoin [cytosol]

8. acetate transporter
   Acetate [extracellular space] <=> Acetate [cytosol]

9. Adenosine Transport Cnt3
   Adenosine [extracellular space] + H+ [extracellular space] <=> Adenosine [cytosol] + H+ [cytosol]
   MetaNetX MNXR491

10. Adenosylcobalamin transport via ABC system
   Adenosylcobalamin [extracellular space] + ATP [cytosol] + H2O [cytosol] => Adenosylcobalamin [cytosol] + ADP [cytosol] + H+ [cytosol] + phosphate [cytosol]
   Genes: 749520.3.2644_58.peg
   MetaNetX MNXR79875

11. L-alanyl-L-aspartate transport via ABC system
   L-alanyl-L-aspartate [extracellular space] + ATP [cytosol] + H2O [cytosol] => ADP [cytosol] + L-alanyl-L-aspartate [cytosol] + H+ [cytosol] + phosphate [cytosol]
   Genes: (HMPREF9522_RS04425 or HMPREF9522_RS06020) or (HMPREF9522_RS06030 or HMPREF9522_RS04435) or (HMPREF9522_RS06015 or HMPREF9522_RS04430) or (HMPREF9522_RS04450 or HMPREF9522_RS06035)
   MetaNetX MNXR66728

12. L-alanyl-L-glutamine transport via ABC system
   L-alanyl-L-glutamine [extracellular space] + ATP [cytosol] + H2O [cytosol] => ADP [cytosol] + L-alanyl-L-glutamine [cytosol] + H+ [cytosol] + phosphate [cytosol]
   Genes: (HMPREF9522_RS06020 or HMPREF9522_RS04425) or (HMPREF9522_RS04435 or HMPREF9522_RS06030) or (HMPREF9522_RS06015 or HMPREF9522_RS04430) or (HMPREF9522_RS04450 or HMPREF9522_RS06035)
   MetaNetX MNXR66733

13. L-alanyl-L-glutamate transport via ABC system
   L-alanyl-L-glutamate [extracellular space] + ATP [cytosol] + H2O [cytosol] => ADP [cytosol] + L-alanyl-L-glutamate [cytosol] + H+ [cytosol] + phosphate [cytosol]
   Genes: (HMPREF9522_RS06020 or HMPREF9522_RS04425) or (HMPREF9522_RS06030 or HMPREF9522_RS04435) or (HMPREF9522_RS06015 or HMPREF9522_RS04430) or (HMPREF9522_RS04450 or HMPREF9522_RS06035)
   MetaNetX MNXR27782

14. L-alanylglycine transport via ABC system
   L-alanylglycine [extracellular space] + ATP [cytosol] + H2O [cytosol] => ADP [cytosol] + L-alanylglycine [cytosol] + H+ [cytosol] + phosphate [cytosol]
   Genes: (HMPREF9522_RS04425 or HMPREF9522_RS06020) or (HMPREF9522_RS04435 or HMPREF9522_RS06030) or (HMPREF9522_RS04430 or HMPREF9522_RS06015) or (HMPREF9522_RS04450 or HMPREF9522_RS06035)
   MetaNetX MNXR66734

15. L-alanyl-L-histidine transport via ABC system
   L-alanyl-L-histidine [extracellular space] + ATP [cytosol] + H2O [cytosol] => ADP [cytosol] + L-alanyl-L-histidine [cytosol] + H+ [cytosol] + phosphate [cytosol]
   Genes: (HMPREF9522_RS04425 or HMPREF9522_RS06020) or (HMPREF9522_RS06030 or HMPREF9522_RS04435) or (HMPREF9522_RS06015 or HMPREF9522_RS04430) or (HMPREF9522_RS04450 or HMPREF9522_RS06035)
   MetaNetX MNXR66735

16. L-alanyl-L-leucine transport via ABC system
   L-alanyl-L-leucine [extracellular space] + ATP [cytosol] + H2O [cytosol] => ADP [cytosol] + L-alanyl-L-leucine [cytosol] + H+ [cytosol] + phosphate [cytosol]
   Genes: (HMPREF9522_RS06020 or HMPREF9522_RS04425) or (HMPREF9522_RS04435 or HMPREF9522_RS06030) or (HMPREF9522_RS04430 or HMPREF9522_RS06015) or (HMPREF9522_RS06035 or HMPREF9522_RS04450)
   MetaNetX MNXR66736

17. Transport of Alanine via Pat4
   L-alanine [extracellular space] <=> L-alanine [cytosol]
   Genes: 749520.3.119.peg or 749520.3.847.peg or 749520.3.2053.peg

18. L-alanyl-L-threonine transport via ABC system
   L-alanyl-L-threonine [extracellular space] + ATP [cytosol] + H2O [cytosol] => ADP [cytosol] + L-alanyl-L-threonine [cytosol] + H+ [cytosol] + phosphate [cytosol]
   Genes: (HMPREF9522_RS04425 or HMPREF9522_RS06020) or (HMPREF9522_RS06030 or HMPREF9522_RS04435) or (HMPREF9522_RS04430 or HMPREF9522_RS06015) or (HMPREF9522_RS06035 or HMPREF9522_RS04450)
   MetaNetX MNXR79909

19. arbutin transport via PEP:Pyr PTS
   Arbutin [extracellular space] + Phosphoenolpyruvate [cytosol] => Arbutin 6-phosphate [cytosol] + Pyruvate [cytosol]
   Genes: (HMPREF9522_RS10370 or HMPREF9522_RS07115 or HMPREF9522_RS16010) and unknown gene and (HMPREF9522_RS16010 or HMPREF9522_RS10370 or HMPREF9522_RS07115) and (HMPREF9522_RS10370 or HMPREF9522_RS07115 or HMPREF9522_RS16010) and HMPREF9522_RS14685
   MetaNetX MNXR27756

20. L-arabinose transport via ABC system, EC 3.6.3.17
   L-arabinose [extracellular space] + ATP [cytosol] + H2O [cytosol] => ADP [cytosol] + L-arabinose [cytosol] + H+ [cytosol] + phosphate [cytosol]
   Genes: (HMPREF9522_RS12685 and HMPREF9522_RS12680 and HMPREF9522_RS12690) or HMPREF9522_RS04380 or HMPREF9522_RS05505 or HMPREF9522_RS05510 or HMPREF9522_RS05515
   MetaNetX MNXR774

21. L-arabinose transport via proton symport
   L-arabinose [extracellular space] + H+ [extracellular space] <=> L-arabinose [cytosol] + H+ [cytosol]
   Genes: HMPREF9522_RS08900
   MetaNetX MNXR775

22. L arginine transport in via proton symport
   L-arginine [extracellular space] + H+ [extracellular space] => L-arginine [cytosol] + H+ [cytosol]
   MetaNetX MNXR786

23. Y+Lat2 Utilized Transport
   L-arginine [extracellular space] + Ornithine [cytosol] <=> L-arginine [cytosol] + Ornithine [extracellular space]
   Genes: 749520.3.1202.peg or 749520.3.130.peg or 749520.3.308.peg
   MetaNetX MNXR30738

24. arsenobetaine transport in via ABC system
   Arsenobetaine [extracellular space] + ATP [cytosol] + H2O [cytosol] => ADP [cytosol] + Arsenobetaine [cytosol] + H+ [cytosol] + phosphate [cytosol]
   Genes: HMPREF9522_RS13010 and HMPREF9522_RS13015 and HMPREF9522_RS13010
   MetaNetX MNXR79898

25. Biotin transport via ABC system
   ATP [cytosol] + Biotin [extracellular space] + H2O [cytosol] => ADP [cytosol] + Biotin [cytosol] + H+ [cytosol] + phosphate [cytosol]
   Genes: 749520.3.1173_16.peg
   MetaNetX MNXR27598

26. Calcium transport via proton antiport, irreversible
   calcium(2+) [extracellular space] + H+ [cytosol] => calcium(2+) [cytosol] + H+ [extracellular space]
   MetaNetX MNXR1036

27. cadmium transport out via ABC system, EC 3.6.3.3, 3.6.3.46
   ATP [cytosol] + Cadmium [cytosol] + H2O [cytosol] => ADP [cytosol] + Cadmium [extracellular space] + H+ [cytosol] + phosphate [cytosol]
   Genes: HMPREF9522_RS15500 or HMPREF9522_RS15495 or HMPREF9522_RS13195 or HMPREF9522_RS07760 or HMPREF9522_RS15530
   MetaNetX MNXR19981

28. cadmium transport out via antiport, reversible
   Cadmium [cytosol] + H+ [extracellular space] + potassium [extracellular space] <=> Cadmium [extracellular space] + H+ [cytosol] + potassium [cytosol]
   Genes: HMPREF9522_RS14780
   MetaNetX MNXR79902

29. potassium transport via uniport reversible (facilitated diffusion)
   potassium [extracellular space] <=> potassium [cytosol]
   MetaNetX MNXR3189

30. potassium proton antiporter irreversible
   H+ [extracellular space] + potassium [cytosol] => H+ [cytosol] + potassium [extracellular space]
   Genes: (HMPREF9522_RS04610 or HMPREF9522_RS13820) or HMPREF9522_RS14800

31. Zinc transport out via antiport
   H+ [extracellular space] + potassium [extracellular space] + Zinc [cytosol] <=> H+ [cytosol] + potassium [cytosol] + Zinc [extracellular space]
   Genes: HMPREF9522_RS14780
   MetaNetX MNXR27629

32. zinc transport via ABC system, EC 3.6.3.5
   ATP [cytosol] + H2O [cytosol] + Zinc [extracellular space] => ADP [cytosol] + H+ [cytosol] + phosphate [cytosol] + Zinc [cytosol]
   Genes: HMPREF9522_RS11930 and HMPREF9522_RS11935 and HMPREF9522_RS11925
   MetaNetX MNXR5385

33. cellobiose transport via PEPPyr PTS
   cellobiose [extracellular space] + Phosphoenolpyruvate [cytosol] => 6-Phospho-beta-D-glucosyl-(1,4)-D-glucose [cytosol] + Pyruvate [cytosol]
   Genes: ((HMPREF9522_RS12725 or HMPREF9522_RS07580 or HMPREF9522_RS15200) and (HMPREF9522_RS14455 or HMPREF9522_RS10225 or HMPREF9522_RS15195 or HMPREF9522_RS07595 or HMPREF9522_RS12715 or HMPREF9522_RS07575 or HMPREF9522_RS16420)) or (HMPREF9522_RS07585 or HMPREF9522_RS15205 or HMPREF9522_RS12735 or HMPREF9522_RS14070)
   MetaNetX MNXR66727

34. L-cysteinylglycine transport via ABC system
   ATP [cytosol] + L-cysteinylglycine [extracellular space] + H2O [cytosol] => ADP [cytosol] + L-cysteinylglycine [cytosol] + H+ [cytosol] + phosphate [cytosol]
   Genes: (HMPREF9522_RS04425 or HMPREF9522_RS06020) or (HMPREF9522_RS04435 or HMPREF9522_RS06030) or (HMPREF9522_RS04430 or HMPREF9522_RS06015) or (HMPREF9522_RS06035 or HMPREF9522_RS04450)
   MetaNetX MNXR1130

35. choline transport via ABC system
   ATP [cytosol] + Choline [extracellular space] + H2O [cytosol] => ADP [cytosol] + Choline [cytosol] + H+ [cytosol] + phosphate [cytosol]
   Genes: HMPREF9522_RS06860 and HMPREF9522_RS06865 and HMPREF9522_RS06875 and HMPREF9522_RS06870
   MetaNetX MNXR1145

36. choline transport via proton symport, reversible
   Choline [extracellular space] + H+ [extracellular space] <=> Choline [cytosol] + H+ [cytosol]
   Genes: HMPREF9522_RS04600
   MetaNetX MNXR1146

37. Choline ABC transport
   ATP [cytosol] + Choline sulfate [extracellular space] + H2O [cytosol] => ADP [cytosol] + Choline sulfate [cytosol] + H+ [cytosol] + phosphate [cytosol]
   Genes: HMPREF9522_RS06870 and HMPREF9522_RS06875 and HMPREF9522_RS06860 and HMPREF9522_RS06865
   MetaNetX MNXR1157

38. CO2 Transporter via Diffusion
   CO2 [extracellular space] <=> CO2 [cytosol]
   MetaNetX MNXR96810

39. cobalt transport in/out via permease (no H+)
   Co2+ [cytosol] <=> Co2+ [extracellular space]
   Genes: HMPREF9522_RS15325
   MetaNetX MNXR82021

40. L-carnitine transport via ABC system
   ATP [cytosol] + L-Carnitine [extracellular space] + H2O [cytosol] => ADP [cytosol] + L-Carnitine [cytosol] + H+ [cytosol] + phosphate [cytosol]
   Genes: HMPREF9522_RS06865 and HMPREF9522_RS06860 and HMPREF9522_RS06875 and HMPREF9522_RS06870
   MetaNetX MNXR93923

41. Crotono-betaine ABC transport
   ATP [cytosol] + crotonobetaine [extracellular space] + H2O [cytosol] => ADP [cytosol] + crotonobetaine [cytosol] + H+ [cytosol] + phosphate [cytosol]
   Genes: HMPREF9522_RS13010 and HMPREF9522_RS13015 and HMPREF9522_RS13010
   MetaNetX MNXR1315

42. D-Alanine Transport via Proton Symport
   D-alanine [extracellular space] + H+ [extracellular space] <=> D-alanine [cytosol] + H+ [cytosol]
   Genes: (HMPREF9522_RS13340 or HMPREF9522_RS07510) or ((HMPREF9522_RS07510 or HMPREF9522_RS13340) and unknown gene)
   MetaNetX MNXR97135

43. Gemcitabine (2,2-difluorodeoxycytidine) Purine nucleoside ABC transporter
   ATP [cytosol] + Gemcitabine [extracellular space] + H2O [cytosol] => ADP [cytosol] + Gemcitabine [cytosol] + H+ [cytosol] + phosphate [cytosol]

44. 2,2-Difluorodeoxyuridine export
   2,2-Difluorodeoxyuridine [cytosol] => 2,2-Difluorodeoxyuridine [extracellular space]

45. L-Dopa/Dopamine antiport
   L-dopa [extracellular space] + Dopamine [cytosol] <=> L-dopa [cytosol] + Dopamine [extracellular space]
   Genes: 749520.3.2559.peg or 749520.3.848.peg

46. L-Dopa/Dopamine antiport via Na+ and proton
   L-dopa [extracellular space] + Dopamine [cytosol] + H+ [cytosol] + Sodium [extracellular space] <=> L-dopa [cytosol] + Dopamine [extracellular space] + H+ [extracellular space] + Sodium [cytosol]
   Genes: 749520.3.2557.peg or 749520.3.2558.peg

47. Deoxyribose transport via ABC system
   ATP [cytosol] + 2-deoxy-D-ribose [extracellular space] + H2O [cytosol] => ADP [cytosol] + 2-deoxy-D-ribose [cytosol] + H+ [cytosol] + phosphate [cytosol]
   Genes: unknown gene and HMPREF9522_RS08700 and unknown genes
   MetaNetX MNXR53371

48. d_Serine transport via proton symport
   H+ [extracellular space] + D-serine [extracellular space] <=> H+ [cytosol] + D-serine [cytosol]
   Genes: HMPREF9522_RS13340 or HMPREF9522_RS07510
   MetaNetX MNXR1803

49. D-Lactate Transport via Proton Symport
   H+ [extracellular space] + D-lactate [extracellular space] <=> H+ [cytosol] + D-lactate [cytosol]
   MetaNetX MNXR97838

50. ethanol reversible transport via proton symport
   Ethanol [extracellular space] + H+ [extracellular space] <=> Ethanol [cytosol] + H+ [cytosol]

51. iron (II) transport via ABC system
   ATP [cytosol] + Fe2+ [extracellular space] + H2O [cytosol] => ADP [cytosol] + Fe2+ [cytosol] + H+ [cytosol] + phosphate [cytosol]
   Genes: HMPREF9522_RS13030 or feoB [WP_002287799.1]
   MetaNetX MNXR2211

52. iron (III) transport via ABC system, EC 3.6.3.30
   ATP [cytosol] + Fe3+ [extracellular space] + H2O [cytosol] => ADP [cytosol] + Fe3+ [cytosol] + H+ [cytosol] + phosphate [cytosol]
   MetaNetX MNXR2227

53. Ferrichrome transport via ABC module
   ATP [cytosol] + Ferrichrome [extracellular space] + H2O [cytosol] => ADP [cytosol] + Ferrichrome [cytosol] + H+ [cytosol] + phosphate [cytosol]
   Genes: HMPREF9522_RS06075 and HMPREF9522_RS0102970 and HMPREF9522_RS06080
   MetaNetX MNXR2233

54. formate transport in via proton symport
   Formate [extracellular space] + H+ [extracellular space] <=> Formate [cytosol] + H+ [cytosol]
   Genes: HMPREF9522_RS09120
   MetaNetX MNXR2278

55. D-fructose transport via PEP:Pyr PTS
   D-Fructose [extracellular space] + Phosphoenolpyruvate [cytosol] => D-Fructose 1-phosphate [cytosol] + Pyruvate [cytosol]
   Genes: HMPREF9522_RS14685 and (HMPREF9522_RS08255 or HMPREF9522_RS09890) and (HMPREF9522_RS09890 or HMPREF9522_RS08255) and (HMPREF9522_RS09890 or HMPREF9522_RS08250 or HMPREF9522_RS08255) and unknown gene
   MetaNetX MNXR82881

56. Transport of D-Fructose via Uniport
   D-Fructose [extracellular space] <=> D-Fructose [cytosol]
   MetaNetX MNXR99663

57. Galactitol transport via PEP:Pyr PTS
   galactitol [extracellular space] + Phosphoenolpyruvate [cytosol] => Galactitol 1-phosphate [cytosol] + Pyruvate [cytosol]
   Genes: unknown gene and HMPREF9522_RS06550 and HMPREF9522_RS10660 and HMPREF9522_RS14685 and HMPREF9522_RS06545
   MetaNetX MNXR2532

58. D-galactose transport via ABC system, EC 3.6.3.17
   ATP [cytosol] + D-Galactose [extracellular space] + H2O [cytosol] => ADP [cytosol] + D-Galactose [cytosol] + H+ [cytosol] + phosphate [cytosol]
   MetaNetX MNXR50923

59. Galactose Transport (Uniport)
   D-Galactose [extracellular space] <=> D-Galactose [cytosol]
   MetaNetX MNXR100025

60. D-Galactose Transport via Proton Symport
   D-Galactose [extracellular space] + 2 H+ [extracellular space] => D-Galactose [cytosol] + 2 H+ [cytosol]
   Genes: HMPREF9522_RS08900

61. D-glucosamine transport via PEP:Pyr PTS
   D-Glucosamine [extracellular space] + Phosphoenolpyruvate [cytosol] => D-Glucosamine 6-phosphate [cytosol] + Pyruvate [cytosol]
   Genes: unknown gene and HMPREF9522_RS14685
   MetaNetX MNXR2545

62. gbbtn[c] ABC transport
   ATP [cytosol] + gamma-butyrobetaine [extracellular space] + H2O [cytosol] => ADP [cytosol] + gamma-butyrobetaine [cytosol] + H+ [cytosol] + phosphate [cytosol]
   Genes: HMPREF9522_RS13010 and HMPREF9522_RS13010 and HMPREF9522_RS13015
   MetaNetX MNXR93926

63. D-glucose transport via ABC system, EC 3.6.3.17
   ATP [cytosol] + D-glucose [extracellular space] + H2O [cytosol] => ADP [cytosol] + D-glucose [cytosol] + H+ [cytosol] + phosphate [cytosol]
   Genes: (HMPREF9522_RS12690 and HMPREF9522_RS12680 and HMPREF9522_RS12685) or HMPREF9522_RS04380
   MetaNetX MNXR93922

64. D-glucose transport via PEP:Pyr PTS
   D-glucose [extracellular space] + Phosphoenolpyruvate [cytosol] => D-Glucose 6-phosphate [cytosol] + Pyruvate [cytosol]
   Genes: (HMPREF9522_RS14685 and unknown genes or (HMPREF9522_RS15820 and HMPREF9522_RS15820)
   MetaNetX MNXR93928

65. L-glutamine transport via ABC system, EC 3.6.3.21
   ATP [cytosol] + L-glutamine [extracellular space] + H2O [cytosol] => ADP [cytosol] + L-glutamine [cytosol] + H+ [cytosol] + phosphate [cytosol]
   Genes: HMPREF9522_RS13390 and unknown genes
   MetaNetX MNXR2704

66. 4-aminobutyrate/glutamate antiport
   4-Aminobutanoate [cytosol] + L-glutamate [extracellular space] <=> 4-Aminobutanoate [extracellular space] + L-glutamate [cytosol]
   Genes: HMPREF9522_RS10455
   MetaNetX MNXR31598

67. Glycyl-L-asparagine transport via ABC system
   ATP [cytosol] + Glycyl-L-asparagine [extracellular space] + H2O [cytosol] => ADP [cytosol] + Glycyl-L-asparagine [cytosol] + H+ [cytosol] + phosphate [cytosol]
   Genes: (HMPREF9522_RS06020 or HMPREF9522_RS04425) or (HMPREF9522_RS06030 or HMPREF9522_RS04435) or (HMPREF9522_RS06015 or HMPREF9522_RS04430) or (HMPREF9522_RS06035 or HMPREF9522_RS04450)
   MetaNetX MNXR66738

68. Glycyl-L-aspartate transport via ABC system
   ATP [cytosol] + Glycyl-L-aspartate [extracellular space] + H2O [cytosol] => ADP [cytosol] + Glycyl-L-aspartate [cytosol] + H+ [cytosol] + phosphate [cytosol]
   Genes: (HMPREF9522_RS04425 or HMPREF9522_RS06020) or (HMPREF9522_RS06030 or HMPREF9522_RS04435) or (HMPREF9522_RS06015 or HMPREF9522_RS04430) or (HMPREF9522_RS06035 or HMPREF9522_RS04450)
   MetaNetX MNXR66732

69. Glycine betaine transport via ABC system
   ATP [cytosol] + glycine betaine [extracellular space] + H2O [cytosol] => ADP [cytosol] + glycine betaine [cytosol] + H+ [cytosol] + phosphate [cytosol]
   Genes: (HMPREF9522_RS13010 and HMPREF9522_RS13010 and HMPREF9522_RS13015) or HMPREF9522_RS09540 or HMPREF9522_RS09535 or HMPREF9522_RS13015
   MetaNetX MNXR2744

70. Gly-Cys ABC transporter
   ATP [cytosol] + Gly-Cys [extracellular space] + H2O [cytosol] => ADP [cytosol] + Gly-Cys [cytosol] + H+ [cytosol] + phosphate [cytosol]
   Genes: (HMPREF9522_RS06020 or HMPREF9522_RS04425) or (HMPREF9522_RS06030 or HMPREF9522_RS04435) or (HMPREF9522_RS04430 or HMPREF9522_RS06015) or (HMPREF9522_RS06035 or HMPREF9522_RS04450)
   MetaNetX MNXR29608

71. Glycerol Transport via Channel
   Glycerol [cytosol] <=> Glycerol [extracellular space]
   Genes: HMPREF9522_RS15965 or HMPREF9522_RS09075
   MetaNetX MNXR100343

72. Glycyl-L-glutamine transport via ABC system
   ATP [cytosol] + Glycyl-L-glutamine [extracellular space] + H2O [cytosol] => ADP [cytosol] + Glycyl-L-glutamine [cytosol] + H+ [cytosol] + phosphate [cytosol]
   Genes: (HMPREF9522_RS04425 or HMPREF9522_RS06020) or (HMPREF9522_RS04435 or HMPREF9522_RS06030) or (HMPREF9522_RS04430 or HMPREF9522_RS06015) or (HMPREF9522_RS04450 or HMPREF9522_RS06035)
   MetaNetX MNXR66739

73. Glycyl-L-glutamate transport via ABC system
   ATP [cytosol] + Glycyl-L-glutamate [extracellular space] + H2O [cytosol] => ADP [cytosol] + Glycyl-L-glutamate [cytosol] + H+ [cytosol] + phosphate [cytosol]
   Genes: (HMPREF9522_RS04425 or HMPREF9522_RS06020) or (HMPREF9522_RS04435 or HMPREF9522_RS06030) or (HMPREF9522_RS04430 or HMPREF9522_RS06015) or (HMPREF9522_RS06035 or HMPREF9522_RS04450)
   MetaNetX MNXR66729

74. Transport of Glycylleucine by the Apical Pept1 Amino Acid Transporters
   Glycylleucine [extracellular space] + H+ [extracellular space] => Glycylleucine [cytosol] + H+ [cytosol]
   Genes: (HMPREF9522_RS04425 or HMPREF9522_RS06020) or (HMPREF9522_RS06030 or HMPREF9522_RS04435) or (HMPREF9522_RS06015 or HMPREF9522_RS04430) or (HMPREF9522_RS04450 or HMPREF9522_RS06035)
   MetaNetX MNXR100350

75. Glycyl-L-methionine transport via ABC system
   ATP [cytosol] + Glycyl-L-methionine [extracellular space] + H2O [cytosol] => ADP [cytosol] + Glycyl-L-methionine [cytosol] + H+ [cytosol] + phosphate [cytosol]
   Genes: (HMPREF9522_RS06020 or HMPREF9522_RS04425) or (HMPREF9522_RS04435 or HMPREF9522_RS06030) or (HMPREF9522_RS04430 or HMPREF9522_RS06015) or (HMPREF9522_RS04450 or HMPREF9522_RS06035)
   MetaNetX MNXR66730

76. Glycyl-L-phenylalanine transport via ABC system
   ATP [cytosol] + Glycylphenylalanine [extracellular space] + H2O [cytosol] => ADP [cytosol] + Glycylphenylalanine [cytosol] + H+ [cytosol] + phosphate [cytosol]
   Genes: (HMPREF9522_RS06020 or HMPREF9522_RS04425) or (HMPREF9522_RS06030 or HMPREF9522_RS04435) or (HMPREF9522_RS04430 or HMPREF9522_RS06015) or (HMPREF9522_RS06035 or HMPREF9522_RS04450)
   MetaNetX MNXR29610